Tyrosine, Tryptophan, and Phenylalanine Metabolism in Limosilactobacillus reuteri
Subsystem of Lreu_draft_3_add_metacyc (Lactobacillus_reuteri_MM41A_GEM), a genome-scale metabolic model of Limosilactobacillus reuteri. It holds 16 reactions and 23 genes.
The model file names no subsystems; reactions are grouped by the subsystem or pathway that their identifiers have in BiGG, VMH, KEGG or MetaCyc, so a group may be only a fragment of its pathway.

- D-Erythrose 4-phosphate + H2O + Phosphoenolpyruvate -> 2-Dehydro-3-deoxy-D-arabino-heptonate 7-phosphate + Phosphate in the cytosol. 3-deoxy-D-arabino-heptulosonate 7-phosphate synthetase (EC 2.5.1.54), encoded by LLMG_RS00665 or LLMG_RS06200.
- 2-Dehydro-3-deoxy-D-arabino-heptonate 7-phosphate -> 3-Dehydroquinate + Phosphate in the cytosol. 3-dehydroquinate synthase (EC 4.2.3.4), encoded by LLMG_RS09700.
- 3-Dehydroquinate <-> 3-Dehydroshikimate + H2O in the cytosol. 3-dehydroquinate dehydratase, irreversible (EC 4.2.1.10), encoded by LLMG_RS04035.
- 3-Dehydroshikimate + H+ + NADPH <-> NADP+ + Shikimate in the cytosol. Shikimate dehydrogenase (EC 1.1.1.25, 1.1.1.282), encoded by LLMG_RS09705.
- ATP + Shikimate -> ADP + H+ + Shikimate 5-phosphate in the cytosol. Shikimate kinase (EC 2.7.1.71), encoded by LLMG_RS09635.
- Phosphoenolpyruvate + Shikimate 5-phosphate <-> 5-O-(1-Carboxyvinyl)-3-phosphoshikimate + Phosphate in the cytosol. 3-phosphoshikimate 1-carboxyvinyltransferase (EC 2.5.1.19), encoded by LLMG_RS09640.
- 5-O-(1-Carboxyvinyl)-3-phosphoshikimate -> Chorismate + Phosphate in the cytosol. Chorismate synthase (EC 4.2.3.5), encoded by LLMG_RS09680.
- Chorismate + L-Glutamine -> Anthranilate + L-Glutamate + H+ + Pyruvate in the cytosol. Anthranilate synthase (EC 4.1.3.27), encoded by LLMG_RS05235 and LLMG_RS05240.
- Anthranilate + 5-Phospho-alpha-D-ribose 1-diphosphate -> Diphosphate + N-(5-Phospho-D-ribosyl)anthranilate in the cytosol. Anthranilate phosphoribosyltransferase (EC 2.4.2.18), encoded by LLMG_RS05245.
- N-(5-Phospho-D-ribosyl)anthranilate <-> 1-(2-Carboxyphenylamino)-1-deoxy-D-ribulose 5-phosphate in the cytosol. Phosphoribosylanthranilate isomerase (irreversible) (EC 5.3.1.24), encoded by LLMG_RS05270.
- 1-(2-Carboxyphenylamino)-1-deoxy-D-ribulose 5-phosphate + H+ -> C'-(3-Indolyl)-glycerol 3-phosphate + CO2 + H2O in the cytosol. Indole-3-glycerol-phosphate synthase (EC 4.1.1.48), encoded by LLMG_RS05265.
- C'-(3-Indolyl)-glycerol 3-phosphate + L-Serine -> Glyceraldehyde 3-phosphate + H2O + L-Tryptophan in the cytosol. Tryptophan synthase (indoleglycerol phosphate) (EC 4.2.1.20), encoded by LLMG_RS05280 and LLMG_RS05285.
- 2-Oxoglutarate + L-Phenylalanine <-> L-Glutamate + Phenylpyruvate in the cytosol. Phenylalanine transaminase (EC 2.6.1.1, 2.6.1.42, 2.6.1.5, 2.6.1.57, 2.6.1.58, 2.6.1.9), encoded by (LLMG_RS06585_missing or (MBLCLPDI_00832 or LLMG_RS10105_missing)) or (MBLCLPDI_00048 or lp_2684_missing or lp_1739_missing).
- 2-Oxoglutarate + L-Tyrosine <-> 3-(4-Hydroxyphenyl)pyruvate + L-Glutamate in the cytosol. Tyrosine transaminase (EC 2.6.1.1, 2.6.1.5, 2.6.1.57, 2.6.1.9), encoded by (LLMG_RS06585_missing or (MBLCLPDI_00832 or LLMG_RS10105_missing)) or (MBLCLPDI_00048 or lp_2684_missing or lp_1739_missing).
- Chorismate -> Prephenate in the cytosol. Chorismate mutase (EC 5.4.99.5), encoded by LLMG_RS12465.
- NAD+ + Prephenate -> 3-(4-Hydroxyphenyl)pyruvate + CO2 + NADH in the cytosol. Prephenate dehydrogenase (EC 1.3.1.12), encoded by LLMG_RS09645.